Path2Models BMID000000141144: Reactions with no subsystem (part 5 of 6)
Organism: Pseudomonas fluorescens (strain Pf0-1)
826 reactions and 679 genes.

reaction | equation | compartment | EC | gene rule | PMID
RXN66-479 | phytenal: C20H38O + NAD(+) + H2O <=> phytenate: C20H37O2 + NADH(2-) + 2 H(+) | intracellular | - | MetaCyc_GJBD_5012_MONOMER or MetaCyc_GJBD_5068_MONOMER | -
(S)-3-methyl-2-oxopentanoate:NAD+ 2-oxidoreductase (CoA-methylbutanoylating) | CoA + (S)-3-methyl-2-oxovalerate + NAD(+) <=> NADH(2-) + CO(2) + 2-methylbutanoyl-CoA | intracellular | 1.2.1.-, 1.2.1.25 | MetaCyc_GJBD_3512_MONOMER | -
MNXR37192_i | 2-methylbutanoyl-CoA + an [apo BCAA dehydrogenase E2 protein] N6-dihydrolipoyl-L-lysine <=> [lipoamide acyltransferase] N6-S-[2-methylbutanoyl]dihydrolipoyl-L-lysine + CoA | intracellular | 2.3.1.168 | MetaCyc_GJBD_3513_MONOMER | -
MNXR20554_i | (S)-3-methyl-2-oxovalerate + an [apo BCAA dehydrogenase E2 protein] N6-lipoyl-L-lysine <=> [lipoamide acyltransferase] N6-S-[2-methylbutanoyl]dihydrolipoyl-L-lysine + CO(2) | intracellular | 1.2.4.4 | MetaCyc_GJBD_3511_MONOMER or MetaCyc_GJBD_3512_MONOMER | -
MNXR24112_i | H(+) + pyruvate + a [pyruvate dehydrogenase E2 protein] N6-lipoyl-L-lysine <=> CO(2) + a [pyruvate dehydrogenase E2 protein] N6-S-acetyldihydrolipoyl-L-lysine | intracellular | 1.2.4.1 | MetaCyc_GJBD_471_MONOMER | -
MNXR62612_i | Thiamine diphosphate + a [pyruvate dehydrogenase E2 protein] N6-S-acetyldihydrolipoyl-L-lysine <=> a [pyruvate dehydrogenase E2 protein] N6-lipoyl-L-lysine + 2-Hydroxyethyl-ThPP | intracellular | - | MetaCyc_GJBD_471_MONOMER | -
2-Acetolactate pyruvate-lyase (carboxylating) | pyruvate + 2-Hydroxyethyl-ThPP <=> H(+) + 2-acetyllactate + Thiamine diphosphate | intracellular | 2.2.1.6 | Pfl01_4471 or Pfl01_4787 or Pfl01_4788 | -
MNXR62640_i | 2 H(+) + 2-Methyl-4-amino-5-hydroxymethylpyrimidine diphosphate + 2-(2-carboxy-4-methylthiazol-5-yl)ethyl phosphate <=> diphosphate(3-) + CO(2) + thiamine(1+) monophosphate(2-) | intracellular | 2.5.1.3 | MetaCyc_GJBD_5025_MONOMER | -
1-Carboxyvinyl carboxyphosphonate phosphorylmutase (decarboxylating) | H(+) + 1-carboxylatovinyl carboxylatophosphonate(3-) <=> CO(2) + 3-[hydroxy(oxido)phosphoranyl]pyruvate(2-) | intracellular | 2.7.8.23 | MetaCyc_GJBD_1093_MONOMER | -
MNXR64061_i | H(+) + 2-carboxyl-cerotoyl-CoA <=> hexacosanoyl-CoA + CO(2) | intracellular | 6.4.1.3 | MetaCyc_GJBD_3704_MONOMER | -
MNXR63219_i | H(+) + a 2(R)-hydroperoxy fatty acid <=> CO(2) + H2O + fatty aldehyde | intracellular | - | - | -
MNXR62620_i | 2 CO(2) + methanethiol + ethene <=> 4-methylthio-2-oxobutanoate + hydroxyl | intracellular | - | - | -
MNXR62621_i | H(+) + Fe(2+) + hydrogen peroxide <=> Fe(3+) + H2O + hydroxyl | intracellular | - | - | -
MNXR62372_i | H(+) + 8-oxo-dGTP <=> dGTP(3-) + hydroxyl | intracellular | - | - | -
MNXR62371_i | H(+) + 8-oxo-GTP <=> GTP + hydroxyl | intracellular | - | - | -
MNXR22215_i | 2 Fe(2+) + 2 dioxygen <=> 2 Fe(3+) + 2 superoxide | intracellular | - | - | -
MNXR23139_i | hydrogen peroxide + 6-amino-2-oxohexanoic acid zwitterion <=> CO(2) + H2O + 5-aminopentanoate | intracellular | - | - | -
MNXR61998_i | H(+) + 4-methyl-2-oxopentanoate + an [apo BCAA dehydrogenase E2 protein] N6-lipoyl-L-lysine <=> a [apo BCAA dehydrogenase E2 protein] N6-S-[3-methylbutanoyl]dihydrolipoyl-L-lysine + CO(2) | intracellular | 1.2.4.4 | MetaCyc_GJBD_3511_MONOMER or MetaCyc_GJBD_3512_MONOMER | -
MNXR47463_i | CO(2) + an acetoacetyl-[acp] + holo-[acyl-carrier protein] <=> acetyl-[acyl-carrier protein] + a malonyl-[acp] | intracellular | 2.3.1.41 | MetaCyc_GJBD_1444_MONOMER or MetaCyc_GJBD_1547_MONOMER or MetaCyc_GJBD_4093_MONOMER or MetaCyc_GJBD_1755_MONOMER or MetaCyc_GJBD_3702_MONOMER or MetaCyc_GJBD_4777_MONOMER | -
MNXR62017_i | H(+) + holo-[acyl-carrier protein] + malonyl-CoA <=> CoA + a malonyl-[acp] | intracellular | 2.3.1.39 | MetaCyc_GJBD_5385_MONOMER or MetaCyc_GJBD_1755_MONOMER or MetaCyc_GJBD_3702_MONOMER or MetaCyc_GJBD_4212_MONOMER or MetaCyc_GJBD_4777_MONOMER | -
MNXR37790_i | a 3-oxo-petroslinoyl-[acp] + CO(2) + holo-[acyl-carrier protein] <=> a Δ4-hexadecenoyl-[acp] + a malonyl-[acp] | intracellular | - | - | -
MNXR36778_i | a 3-oxo-cis-vaccenoyl-[acp] + CO(2) + holo-[acyl-carrier protein] <=> a palmitoleoyl-[acp] + a malonyl-[acp] | intracellular | 2.3.1.179 | - | -
MNXR55115_i | H(+) + H(+) + 3-ureido-isobutyrate + H2O <=> CO(2) + NH4(+) + (R)-3-aminoisobutyric acid zwitterion | intracellular | 3.5.1.6 | MetaCyc_GJBD_2416_MONOMER | -
MNXR5580_i | NH4(+) + 2-oxobutanoate <=> L-homoserine zwitterion | intracellular | 4.4.1.1 | MetaCyc_GJBD_3297_MONOMER | -
RXN-14049 | L-homoserine zwitterion <=> H(+) + 2-aminobut-2-enoate: C4H6NO2 + H2O | intracellular | - | MetaCyc_GJBD_3297_MONOMER | -
RXN-14048 | L-cystathionine dizwitterion <=> H(+) + 2-aminobut-2-enoate: C4H6NO2 + L-cysteine zwitterion | intracellular | - | MetaCyc_GJBD_3297_MONOMER | -
MNXR21031_i | (5-hydroxyindol-3-yl)acetaldehyde + L-cysteine zwitterion <=> 5-hydroxyindole thiazolidine carboxylate + H2O | intracellular | - | - | -
MNXR37072_i | H2O + cystine zwitterion <=> NH4(+) + pyruvate + 3-disulfanyl-L-alanine zwitterion | intracellular | 4.4.1.- | MetaCyc_GJBD_3297_MONOMER | -
RXN-14033 | alpha-aminobutyric acid + H2O <=> 2-oxobutanoate + NH4(+) + 2 H(+) | intracellular | - | MetaCyc_GJBD_3297_MONOMER | -
3-mercaptopyruvate:cyanide sulfurtransferase | H(+) + pyruvate + isothiocyanic acid <=> H(+) + 3-mercaptopyruvate + hydrogen cyanide | intracellular | 2.8.1.2 | MetaCyc_GJBD_5432_MONOMER | -
MNXR61613_i | pyruvate + 3'-phospho-L-histidine <=> a [protein]-L-histidine + phosphoenolpyruvate | intracellular | 2.7.3.9 | MetaCyc_GJBD_5466_MONOMER or MetaCyc_GJBD_811_MONOMER or MetaCyc_GJBD_1023_MONOMER | -
MNXR19579_i | H(+) + a protein N-phospho-L-histidine + ADP <=> ATP + a [protein]-L-histidine | intracellular | 2.7.13.3 | MetaCyc_GJBD_589_MONOMER or MetaCyc_GJBD_2698_MONOMER or MetaCyc_GJBD_3085_MONOMER or MetaCyc_GJBD_3185_MONOMER or MetaCyc_GJBD_4033_MONOMER or MetaCyc_GJBD_4320_MONOMER or MetaCyc_GJBD_4692_MONOMER | -
MNXR21418_i | a carboxy-adenylated small subunit of molybdopterin synthase + diphosphate(3-) <=> a small subunit of molybdopterin synthase + ATP | intracellular | 2.7.7.80 | - | -
MNXR63935_i | Dimethylallyl diphosphate + polynucleotide <=> diphosphate(3-) + a tRNA containing N6-dimethylallyladenosine | intracellular | 2.5.1.75 | MetaCyc_GJBD_530_MONOMER | -
MNXR63502_i | H(+) + ATP + molybdopterin(3-) <=> diphosphate(3-) + adenylyl-molybdopterin | intracellular | 2.7.7.75 | - | -
adenylyl-molybdopterin:molybdate molybdate transferase (AMP-forming) | H(+) + molybdic acid + adenylyl-molybdopterin <=> 3 H(+) + AMP + H2O + MoO2-molybdopterin cofactor | intracellular | 2.10.1.1 | MetaCyc_GJBD_2190_MONOMER | -
MNXR20434_i | ATP + a glutamine synthase <=> diphosphate(3-) + adenylyl-glutamine synthase | intracellular | 2.7.7.42 | MetaCyc_GJBD_472_MONOMER | -
GTP:GTP guanylyltransferase | 2 diphosphate(3-) + c-di-GMP(2-) <=> 2 GTP | intracellular | 2.7.7.65 | MetaCyc_GJBD_50_MONOMER or MetaCyc_GJBD_196_MONOMER or MetaCyc_GJBD_1273_MONOMER or MetaCyc_GJBD_1705_MONOMER or MetaCyc_GJBD_2088_MONOMER or MetaCyc_GJBD_2341_MONOMER or MetaCyc_GJBD_3555_MONOMER or MetaCyc_GJBD_3852_MONOMER or MetaCyc_GJBD_4138_MONOMER or MetaCyc_GJBD_4372_MONOMER or MetaCyc_GJBD_4517_MONOMER or MetaCyc_GJBD_4617_MONOMER or MetaCyc_GJBD_4733_MONOMER or MetaCyc_GJBD_5257_MONOMER or MetaCyc_GJBD_5344_MONOMER or MetaCyc_GJBD_5606_MONOMER or MetaCyc_GJBD_5730_MONOMER | -
MNXR63945_i | H(+) + diphosphate(3-) + GTP <=> H(+) + guanosine 3'-diphosphate 5'-triphosphate + H2O | intracellular | 3.1.7.2 | MetaCyc_GJBD_5639_MONOMER | -
MNXR63392_i | Dimethylallyl diphosphate + 3-methyl-1-(2,4,6-trihydroxyphenyl)butan-1-one <=> H(+) + 4-prenylphlorisovalerophenone + diphosphate(3-) | intracellular | 2.5.1.- | MetaCyc_GJBD_715_MONOMER | -
MNXR63391_i | diphosphate(3-) + diprenylphlorisovalerophenone <=> 4-prenylphlorisovalerophenone + Dimethylallyl diphosphate | intracellular | 2.5.1.- | MetaCyc_GJBD_715_MONOMER | -
MNXR63394_i | diphosphate(3-) + diprenylphlorisobutyrophenone <=> 4-prenylphlorisobutyrophenone + Dimethylallyl diphosphate | intracellular | 2.5.1.- | MetaCyc_GJBD_715_MONOMER | -
MNXR23630_i | diphosphate(3-) + a malonate decarboxylase holo-[acyl-carrier-protein] <=> a malonate decarboxylase apo-[acyl-carrier protein] + 2'-(5''-triphosphoribosyl)-3'-dephospho-CoA | intracellular | 2.7.7.66 | MetaCyc_GJBD_5386_MONOMER | -
MNXR61616_i | 2 H(+) + a citrate lyase apo-[acyl-carrier protein] + 2'-(5''-triphosphoribosyl)-3'-dephospho-CoA <=> diphosphate(3-) + a citrate lyase holo-[acyl-carrier protein] | intracellular | 2.7.7.61 | - | -
MNXR20777_i | diphosphate(3-) + Cyclic-Phosphate-Terminated-RNAs + AMP <=> 3-Prime-Phosphate-Terminated-RNAs + ATP | intracellular | 6.5.1.4 | MetaCyc_GJBD_1987_MONOMER | -
MNXR55353_i | diphosphate(3-) + (Z)-15-tetracosenoyl-CoA + AMP <=> CoA + ATP + nervonate | intracellular | 6.2.1.3 | MetaCyc_GJBD_4418_MONOMER or MetaCyc_GJBD_4419_MONOMER | -
RXN66-484 | pristanate + CoA + ATP <=> pristanoyl-CoA + diphosphate(3-) + AMP | intracellular | - | MetaCyc_GJBD_4418_MONOMER or MetaCyc_GJBD_4419_MONOMER | -
RXN66-480 | phytenate: C20H37O2 + ATP + CoA <=> phytenoyl-CoA: C41H68N7O17P3S + AMP + diphosphate(3-) | intracellular | - | MetaCyc_GJBD_4418_MONOMER or MetaCyc_GJBD_4419_MONOMER | -
MNXR2041_i | diphosphate(3-) + AMP + octanoyl-CoA(4-) <=> CoA + ATP + octanoate | intracellular | 6.2.1.2, 6.2.1.3 | MetaCyc_GJBD_4418_MONOMER or MetaCyc_GJBD_4419_MONOMER | -
Deoxynucleoside triphosphate:DNA deoxynucleotidyltransferase | 2'-deoxyribonucleoside triphosphate + DNA <=> diphosphate(3-) + DNA | intracellular | 2.7.7.31, 2.7.7.49, 2.7.7.7 | MetaCyc_GJBD_2_MONOMER or MetaCyc_GJBD_56_MONOMER or MetaCyc_GJBD_1007_MONOMER or MetaCyc_GJBD_1135_MONOMER or MetaCyc_GJBD_1216_MONOMER or MetaCyc_GJBD_1834_MONOMER or MetaCyc_GJBD_2226_MONOMER or MetaCyc_GJBD_3197_MONOMER or MetaCyc_GJBD_3786_MONOMER or MetaCyc_GJBD_4205_MONOMER or MetaCyc_GJBD_5038_MONOMER | -
MNXR36914_i | DNA + 2,6-diamino-5-formamido-4-hydroxypyrimidine <=> a DNA containing ring-opened 7-methylguanine + H2O | intracellular | 3.2.2.23 | MetaCyc_GJBD_5440_MONOMER | -
MNXR61738_i | DNA + an alkylated nucleobase <=> an alkylated DNA + H2O | intracellular | 3.2.2.21 | MetaCyc_GJBD_5054_MONOMER or MetaCyc_GJBD_2195_MONOMER | -
MNXR36846_i | DNA <=> DNA + a nucleoside monophosphate | intracellular | 3.1.11.2 | MetaCyc_GJBD_1897_MONOMER or MetaCyc_GJBD_3696_MONOMER | -
RXN0-7023 | RNase R degradation substrate RNA: + H2O <=> a nucleoside monophosphate + a diribonucleotide: | intracellular | - | MetaCyc_GJBD_542_MONOMER | -
MNXR61639_i | H2O + oligonucleotide <=> a nucleoside monophosphate | intracellular | 3.1.13.3 | MetaCyc_GJBD_523_MONOMER | -
MNXR61637_i | H2O + single-stranded DNA <=> a single-stranded oligodeoxyribonucleotide + a nucleoside monophosphate | intracellular | 3.1.11.6 | MetaCyc_GJBD_4658_MONOMER or MetaCyc_GJBD_5084_MONOMER | -
5'-ribonucleotide phosphohydrolase | H2O + a nucleoside monophosphate <=> ribonucleoside + phosphate | intracellular | 3.1.3.31, 3.1.3.5 | MetaCyc_GJBD_4059_MONOMER or MetaCyc_GJBD_1148_MONOMER | -
MNXR62726_i | diphosphate(3-) + AMP + eicosapentaenoyl-CoA <=> CoA + all-cis-5,8,11,14,17-icosapentaenoate + ATP | intracellular | 6.2.1.3 | MetaCyc_GJBD_4418_MONOMER or MetaCyc_GJBD_4419_MONOMER | -
MNXR62670_i | 2 H(+) + 3-oxocholest-4-en-26-oate + CoA + ATP <=> diphosphate(3-) + AMP + 3-oxocholest-4-en-26-oyl-CoA | intracellular | 6.2.1.3 | MetaCyc_GJBD_4418_MONOMER or MetaCyc_GJBD_4419_MONOMER | -
MNXR55347_i | diphosphate(3-) + AMP + α-linolenoyl-CoA <=> CoA + ATP + alpha-linolenate | intracellular | 6.2.1.3 | MetaCyc_GJBD_4418_MONOMER or MetaCyc_GJBD_4419_MONOMER | -
MNXR22341_i | diphosphate(3-) + AMP + 3-[(3aS,4S,7aS)-7a-methyl-1,5-dioxo-octahydro-1H-inden-4-yl]propanoyl-CoA <=> CoA + ATP + 9,17-dioxo-1,2,3,4,10,19-hexanorandrostan-5-oate | intracellular | 6.2.1.3 | MetaCyc_GJBD_4418_MONOMER or MetaCyc_GJBD_4419_MONOMER | -
MNXR2015_i | diphosphate(3-) + AMP + linoleoyl-CoA(4-) <=> CoA + linoleate + ATP | intracellular | 6.2.1.3 | MetaCyc_GJBD_4418_MONOMER or MetaCyc_GJBD_4419_MONOMER | -
RXN66-483 | a 2-methyl branched 2,3,4-saturated fatty acid: + CoA + ATP <=> a 2-methyl branched 2,3,4-saturated fatty acyl-CoA: + diphosphate(3-) + AMP | intracellular | - | MetaCyc_GJBD_4418_MONOMER or MetaCyc_GJBD_4419_MONOMER | -
MNXR20176_i | a biotinylated [BCCP monomer] + diphosphate(3-) + AMP <=> a [biotin-carboxyl-carrier protein monomer] + ATP + biotin | intracellular | 6.3.4.15 | MetaCyc_GJBD_5179_MONOMER | -
MNXR1994_i | caprate + CoA + ATP <=> diphosphate(3-) + AMP + decanoyl-CoA | intracellular | 6.2.1.3 | MetaCyc_GJBD_4418_MONOMER or MetaCyc_GJBD_4419_MONOMER | -
MNXR1984_i | H2O + decanoyl-CoA <=> H(+) + caprate + CoA | intracellular | 3.1.2.2, 3.1.2.20 | - | -
MNXR63924_i | 2 H(+) + diphosphate(3-) + AMP + glutamyl-queuosine at position 34 of a tRNAAsp <=> ATP + L-glutamate + queuosine at position 34 of a tRNAAsp | intracellular | 2.4.1.- | MetaCyc_GJBD_4880_MONOMER | -
MNXR37110_i | ATP + an N10-formyl-tetrahydrofolate + L-glutamate <=> ADP + an N10-formyl-tetrahydrofolate + phosphate | intracellular | 6.3.2.17 | MetaCyc_GJBD_1933_MONOMER | -
MNXR22733_i | 5,10-methenyl-tetrahydropteroyl-[γ-Glu](n) + H2O <=> an N10-formyl-tetrahydrofolate | intracellular | 3.5.4.9 | MetaCyc_GJBD_3751_MONOMER | -
MNXR37935_i | a 5,10-methylene-tetrahydrofolate + ATP + L-glutamate <=> a 5,10-methylene-tetrahydrofolate + ADP + phosphate | intracellular | 6.3.2.17 | MetaCyc_GJBD_1933_MONOMER | -
MNXR37108_i | a tetrahydrofolate-glutamate + ATP + L-glutamate <=> a tetrahydrofolate-glutamate + ADP + phosphate | intracellular | 6.3.2.17 | MetaCyc_GJBD_1933_MONOMER | -
MNXR61606_i | 2-oxoglutarate + aromatic amino acid <=> L-glutamate + an aromatic oxo-acid | intracellular | 2.6.1.57 | MetaCyc_GJBD_1904_MONOMER or MetaCyc_GJBD_1520_MONOMER | -
diphosphate phosphohydrolase | H(+) + 2 phosphate <=> diphosphate(3-) + H2O | intracellular | 3.6.1.1 | MetaCyc_GJBD_5075_MONOMER | -
MNXR62071_i | ATP + messenger RNA <=> diphosphate(3-) + messenger RNA | intracellular | 2.7.7.19 | MetaCyc_GJBD_4884_MONOMER | -
MNXR62077_i | diphosphate(3-) + AMP + propanoyl-CoA <=> CoA + ATP + propionate | intracellular | 6.2.1.17 | MetaCyc_GJBD_4358_MONOMER | -
MNXR63932_i | H(+) + a 1,2-diacylglycerol-3-phosphate + CTP(3-) <=> diphosphate(3-) + a CDP-2,3,4-saturated-diacylglycerol | intracellular | 2.7.7.41 | MetaCyc_GJBD_1125_MONOMER | -
MNXR24870_i | diphosphate(3-) + a uridylylated PII protein <=> a PII protein + UTP (3-) | intracellular | 2.7.7.59 | MetaCyc_GJBD_1118_MONOMER | -
MNXR14429_i | H(+) + 2 H(+) + UMP(2-) + 2 phosphate <=> UTP (3-) + 2 H2O | intracellular | 3.1.3.2, 3.6.1.29, 3.6.1.5 | - | -
MNXR5103_i | H(+) + thiamine(1+) monophosphate(2-) + ADP <=> ATP + thiamine(1+) | intracellular | 2.7.1.89 | - | -
MNXR61443_i | H(+) + NADH(2-) + 2-methylacetoacetyl-CoA(4-) <=> 2-methyl-3-hydroxybutyryl-CoA + NAD(+) | intracellular | 1.1.1.178 | MetaCyc_GJBD_2915_MONOMER | -
MNXR64201_i | H2O + 2-methylbut-2-enoyl-CoA <=> 2-methyl-3-hydroxybutyryl-CoA | intracellular | 4.2.1.17 | MetaCyc_GJBD_1370_MONOMER or MetaCyc_GJBD_2910_MONOMER or MetaCyc_GJBD_3175_MONOMER or MetaCyc_GJBD_4003_MONOMER or MetaCyc_GJBD_1771_MONOMER or MetaCyc_GJBD_2912_MONOMER or MetaCyc_GJBD_2928_MONOMER or MetaCyc_GJBD_4042_MONOMER or MetaCyc_GJBD_4515_MONOMER | -
MNXR61976_i | H2O + 2 ferricytochrome c + hydroxylamine <=> 5 H(+) + nitrite + 2 a reduced c-type cytochrome | intracellular | 1.7.2.- | - | -
MNXR63084_i | a reduced c-type cytochrome + an oxidized cytochrome c554 <=> a reduced cytochrome c554 + ferricytochrome c | intracellular | - | - | -
MNXR61915_i | 2 H2O + 2 ferricytochrome c <=> 2 a reduced c-type cytochrome + hydrogen peroxide | intracellular | 1.11.1.5 | MetaCyc_GJBD_2566_MONOMER | -
MNXR61914_i | 2 H2O + 4 ferricytochrome c <=> 4 a reduced c-type cytochrome + dioxygen | intracellular | 1.9.3.1 | MetaCyc_GJBD_76_MONOMER or MetaCyc_GJBD_1849_MONOMER or MetaCyc_GJBD_1851_MONOMER or MetaCyc_GJBD_1852_MONOMER or MetaCyc_GJBD_1853_MONOMER or MetaCyc_GJBD_1854_MONOMER or MetaCyc_GJBD_1856_MONOMER or MetaCyc_GJBD_2558_MONOMER or MetaCyc_GJBD_4712_MONOMER or MetaCyc_GJBD_78_MONOMER or MetaCyc_GJBD_4714_MONOMER | -
RXN-13907 | L-phenylalanine + 10-formyltetrahydrofolate(2-) + dioxygen <=> L-tyrosine zwitterion + 10-formyltetrahydrofolate-4a-carbinolamine: C20H21N7O8 | intracellular | - | MetaCyc_GJBD_1522_MONOMER | -
R07465 | 2-iminoacetate + C15815 + L-tyrosine zwitterion <=> 4-methyl-5-(2-phosphonatooxyethyl)thiazole(2-) | intracellular | - | Pfl01_5330 | -
R07464 | 4-methyl-5-(2-phosphonatooxyethyl)thiazole(2-) <=> C15815 + 1-deoxy-D-xylulose 5-phosphate(2-) + L-tyrosine zwitterion | intracellular | - | Pfl01_5330 | -
L-phenylalanine,tetrahydrobiopterin:oxygen oxidoreductase(4-hydroxylating) | 5,6,7,8-tetrahydrobiopterin + dioxygen + L-phenylalanine <=> 4a-hydroxytetrahydrobiopterin + L-tyrosine zwitterion | intracellular | 1.14.16.1 | MetaCyc_GJBD_1522_MONOMER | -
MNXR26404_i | dioxygen + L-tyrosine zwitterion <=> L-dopaquinone zwitterion + H2O | intracellular | 1.14.18.1 | MetaCyc_GJBD_3509_MONOMER | -
RXN-13908 | 10-formyltetrahydrofolate-4a-carbinolamine: C20H21N7O8 <=> q-10-formyldihydrofolate: C20H19N7O7 + H2O | intracellular | - | MetaCyc_GJBD_1521_MONOMER | -
MNXR23209_i | 2 H2O + 2 3-(2-propenoic acid)-o-benzoquinone <=> dioxygen + 2 cis-caffeate | intracellular | 1.10.3.1 | MetaCyc_GJBD_3509_MONOMER | -
MNXR22505_i | L-canavanine + fumarate(2-) <=> canavaninosuccinate | intracellular | 4.3.2.1 | MetaCyc_GJBD_2898_MONOMER or MetaCyc_GJBD_5577_MONOMER | -
MNXR62024_i | H(+) + isobutyryl-CoA + FAD <=> H(+) + FADH2 + methylacrylyl-CoA | intracellular | 1.3.8.- | MetaCyc_GJBD_2911_MONOMER | -
MNXR62029_i | H2O + methylacrylyl-CoA <=> 3-hydroxy-2-methylpropanoyl-CoA(4-) | intracellular | 4.2.1.17 | MetaCyc_GJBD_1370_MONOMER or MetaCyc_GJBD_2910_MONOMER or MetaCyc_GJBD_3175_MONOMER or MetaCyc_GJBD_4003_MONOMER or MetaCyc_GJBD_1771_MONOMER or MetaCyc_GJBD_2912_MONOMER or MetaCyc_GJBD_2928_MONOMER or MetaCyc_GJBD_4042_MONOMER or MetaCyc_GJBD_4515_MONOMER | -
3-Hydroxy-2-methylpropanoyl-CoA hydrolase | H(+) + CoA + 3-hydroxy-2-isobutyrate <=> 3-hydroxy-2-methylpropanoyl-CoA(4-) + H2O | intracellular | 3.1.2.4 | MetaCyc_GJBD_2910_MONOMER | -
RXN3O-5304 | a stearoyl-[acp] + CoA <=> stearoyl-CoA(4-) + holo-[acyl-carrier protein] | intracellular | - | MetaCyc_GJBD_1755_MONOMER or MetaCyc_GJBD_3702_MONOMER or MetaCyc_GJBD_4777_MONOMER | -
S-adenosyl-L-methionine:(E)-prop-1-ene-1,2,3-tricarboxylate 2'-O-methyltransferase | trans-aconitate(3-) + S-adenosyl-L-methionine <=> S-adenosyl-L-homocysteine + (2E)-3-(methoxycarbonyl)pent-2-enedioate(2-) | intracellular | 2.1.1.144 | MetaCyc_GJBD_1348_MONOMER or MetaCyc_GJBD_1297_MONOMER | -
MNXR19361_i | H(+) + S-adenosyl-L-homocysteine + a protein L-β-isoaspartate α-methyl ester <=> S-adenosyl-L-methionine + a [protein]-L-β-isoaspartate | intracellular | 2.1.1.77 | MetaCyc_GJBD_1149_MONOMER | -
MNXR64187_i | ADP + phosphate + succinyl-CoA <=> CoA + succinate(2-) + ATP | intracellular | 6.2.1.5 | MetaCyc_GJBD_1640_MONOMER or MetaCyc_GJBD_1641_MONOMER | -
MNXR62033_i | (R)-methylmalonyl-CoA <=> succinyl-CoA | intracellular | 5.4.99.2 | - | -
MNXR21359_i | acetyl-CoA(4-) + benzaldehyde <=> 3-hydroxy-3-phenylpropionyl-CoA | intracellular | - | - | -
MNXR22491_i | H2O + (E)-cinnamoyl-CoA(4-) <=> 3-hydroxy-3-phenylpropionyl-CoA | intracellular | - | - | -
MNXR61623_i | acetoacetate + butanoyl-CoA <=> butyrate + acetoacetyl-CoA | intracellular | 2.8.3.9 | - | -
MNXR10776_i | H(+) + butyrate + 1,2-dibutyrin <=> tributyrin + H2O | intracellular | 3.1.1.13, 3.1.1.2, 3.1.1.3 | MetaCyc_GJBD_2731_MONOMER | -
MNXR20180_i | crotonoyl-CoA(4-) + a reduced electron-transfer flavoprotein <=> an oxidized electron-transfer flavoprotein + butanoyl-CoA | intracellular | 1.3.8.1 | - | -
MNXR63858_i | an oxidized electron-transfer flavoprotein + isovaleryl-CoA <=> a reduced electron-transfer flavoprotein + 3-methylcrotonyl-CoA | intracellular | 1.3.8.4 | MetaCyc_GJBD_3703_MONOMER | -
MNXR61786_i | H2O + a peptide with a leader sequence <=> a leader sequence + a peptide | intracellular | 3.4.21.89 | MetaCyc_GJBD_1012_MONOMER | -
ATP:protein phosphotransferase | ATP + protein polypeptide chain <=> a phosphoprotein + ADP | intracellular | 2.7.1.13, 2.7.11.1, 2.7.11.10, 2.7.11.11, 2.7.11.12, 2.7.11.13, 2.7.11.17, 2.7.11.21, 2.7.11.22, 2.7.11.24, 2.7.11.25, 2.7.11.30, 2.7.11.8, 2.7.11.9, 2.7.12.1, 2.7.12.2 | MetaCyc_GJBD_3723_MONOMER or MetaCyc_GJBD_5227_MONOMER or MetaCyc_GJBD_5269_MONOMER or MetaCyc_GJBD_5663_MONOMER | -
MNXR61880_i | protein polypeptide chain + Arg-tRNA(Arg) <=> tRNA(Arg) + a [protein]-L-arginine | intracellular | 2.3.2.8 | MetaCyc_GJBD_3635_MONOMER | -
L-Leucyl-tRNA:protein leucyltransferase | Leu-tRNA(Leu) + protein polypeptide chain <=> L-leucyl-protein + polynucleotide | intracellular | 2.3.2.6 | MetaCyc_GJBD_3634_MONOMER | -
MNXR61873_i | H2O + N-substituted aminoacyl-tRNA <=> an N-substituted amino acid + polynucleotide | intracellular | 3.1.1.29 | MetaCyc_GJBD_4824_MONOMER or MetaCyc_GJBD_5115_MONOMER | -
MNXR63853_i | polynucleotide <=> tRNA containing 5,6-dihydrouridine | intracellular | - | MetaCyc_GJBD_3874_MONOMER | -
MNXR23192_i | H(+) + HSO(3)(-) <=> HSO(3)(-) | intracellular | - | - | -
MNXR22911_i | H2O + a trans-2-enoyl-CoA <=> a (3R)-3-hydroxyacyl-CoA | intracellular | 4.2.1.119 | MetaCyc_GJBD_1370_MONOMER or MetaCyc_GJBD_2910_MONOMER or MetaCyc_GJBD_3175_MONOMER or MetaCyc_GJBD_4003_MONOMER | -
MNXR22956_i | a cis-2-enoyl-CoA + H2O <=> a (3R)-3-hydroxyacyl-CoA | intracellular | 4.2.1.17 | MetaCyc_GJBD_1370_MONOMER or MetaCyc_GJBD_2910_MONOMER or MetaCyc_GJBD_3175_MONOMER or MetaCyc_GJBD_4003_MONOMER or MetaCyc_GJBD_1771_MONOMER or MetaCyc_GJBD_2912_MONOMER or MetaCyc_GJBD_2928_MONOMER or MetaCyc_GJBD_4042_MONOMER or MetaCyc_GJBD_4515_MONOMER | -
MNXR20332_i | a cis-3-enoyl-CoA <=> a trans-2-enoyl-CoA | intracellular | 5.3.3.8 | MetaCyc_GJBD_3928_MONOMER | -
MNXR62270_i | H(+) + N-acetylglucosamine--N-acetylmuramyl-(pentapeptide) pyrophosphoryl-decaprenol + UDP <=> N-acetylmuramoyl-pentapeptide-diphospho-decaprenol + UDP-N-acetyl-alpha-D-glucosamine(2-) | intracellular | 2.4.1.227 | MetaCyc_GJBD_4740_MONOMER | -
MNXR62269_i | UDP-N-acetylmuramoyl-L-alanyl-D-glutamyl-6-carboxy-L-lysyl-D-alanyl-D-alanine + trans,octacis-decaprenyl phosphate <=> N-acetylmuramoyl-pentapeptide-diphospho-decaprenol + UMP(2-) | intracellular | 2.7.8.- | MetaCyc_GJBD_4743_MONOMER | -
RXN-14025 | UMP(2-) + H2O <=> uridine + phosphate | intracellular | - | MetaCyc_GJBD_4059_MONOMER | -
MNXR36198_i | UDP-N-acetylmuramoyl-L-alanyl-gamma-D-glutamyl-L-lysyl-D-alanyl-D-alanine(3-) + ditrans,octacis-undecaprenyl phosphate <=> undecaprenyldiphosphonato-N-acetylmuramoyl-L-alanyl-D-gamma-glutamyl-L-lysyl-D-alanyl-D-alanine + UMP(2-) | intracellular | 2.7.8.13 | MetaCyc_GJBD_4743_MONOMER | -
glycinamide ribonucleotide transformylase | H(+) + N(2)-formyl-N(1)-(5-phospho-D-ribosyl)glycinamide(2-) + ADP + phosphate <=> ATP + formate + N(1)-(5-phospho-D-ribosyl)glycinamide(1-) | intracellular | 2.1.2.- | MetaCyc_GJBD_1033_MONOMER | -
MNXR22864_i | H2O + formyl-isoglutamine <=> formate + L-isoglutamine | intracellular | - | - | -
MNXR21002_i | H(+) + methanol + indole-3-acetate <=> methyl indole-3-acetate + H2O | intracellular | 3.1.1.1 | MetaCyc_GJBD_991_MONOMER | -
MNXR62209_i | H2O + methyl (-)-jasmonate <=> H(+) + methanol + jasmonate | intracellular | 3.1.1.1 | MetaCyc_GJBD_991_MONOMER | -
MNXR24752_i | H(+) + methanol + salicylate <=> methyl salicylate + H2O | intracellular | 3.1.1.1 | MetaCyc_GJBD_991_MONOMER | -
MNXR62026_i | (6S)-5,6,7,8-tetrahydrofolate + N-formylmethionyl-tRNA(fMet) <=> 10-formyltetrahydrofolate(2-) + L-methionyl-tRNA(fMet) | intracellular | 2.1.2.9 | MetaCyc_GJBD_16_MONOMER | -
MNXR24306_i | a polycistronic tRNA precursor <=> a polycistronic tRNA precursor + a tRNA precursor with a 5' extension and a long 3' trailer | intracellular | 3.1.26.12 | MetaCyc_GJBD_4220_MONOMER or MetaCyc_GJBD_4586_MONOMER | -
MNXR24189_i | H(+) + heptosyl-Kdo2-lipid IVA + ADP <=> (KDO)2-lipid IVA + ADP-L-glycero-beta-D-manno-heptose | intracellular | - | MetaCyc_GJBD_474_MONOMER | -
MNXR37953_i | 2 H(+) + ADP-L-glycero-beta-D-manno-heptose + Kdo2-lipid A(6-) <=> ADP + heptosyl-Kdo2-lipid A | intracellular | 2.4.-.- | MetaCyc_GJBD_474_MONOMER | -
MNXR37951_i | H(+) + ADP + (heptosyl)2-Kdo2-lipid A <=> ADP-L-glycero-beta-D-manno-heptose + heptosyl-Kdo2-lipid A | intracellular | 2.-.-.- | MetaCyc_GJBD_473_MONOMER | -
MNXR37961_i | H(+) + ADP + lipid A-core <=> ADP-L-glycero-beta-D-manno-heptose + galactosyl-(glucosyl)3-(heptosyl)3-Kdo2-lipid A-bisphosphate | intracellular | 2.4.-.- | - | -
MNXR63881_i | H(+) + UDP + galactosyl-(glucosyl)3-(heptosyl)3-Kdo2-lipid A-bisphosphate <=> UDP-D-glucose(2-) + galactosyl-(glucosyl)2-(heptosyl)3-Kdo2-lipid A-bisphosphate | intracellular | 2.4.1.58 | - | -
MNXR63880_i | H(+) + UDP + galactosyl-(glucosyl)2-(heptosyl)3-Kdo2-lipid A-bisphosphate <=> UDP-D-glucose(2-) + galactosyl-glucosyl-(heptosyl)3-Kdo2-lipid A-bisphosphate | intracellular | 2.4.1.73 | - | -
MNXR63879_i | H(+) + UDP + galactosyl-glucosyl-(heptosyl)3-Kdo2-lipid A-bisphosphate <=> UDP-alpha-D-galactose + glucosyl-(heptosyl)3-Kdo2-lipid A-bisphosphate | intracellular | 2.4.1.44 | - | -
MNXR37957_i | H(+) + ADP + glucosyl-(heptosyl)3-Kdo2-lipid A-bisphosphate <=> ATP + glucosyl-(heptosyl)3-Kdo2-lipid A-phosphate | intracellular | 2.7.1.- | - | -
MNXR37956_i | H(+) + ADP + glucosyl-(heptosyl)3-Kdo2-lipid A-phosphate <=> ADP-L-glycero-beta-D-manno-heptose + glucosyl-(heptosyl)2-Kdo2-lipid A-phosphate | intracellular | 2.4.-.- | MetaCyc_GJBD_473_MONOMER | -
MNXR37955_i | H(+) + ADP + glucosyl-(heptosyl)2-Kdo2-lipid A-phosphate <=> ATP + glucosyl-(heptosyl)2-Kdo2-lipid A | intracellular | 2.7.1.- | MetaCyc_GJBD_476_MONOMER | -
MNXR63878_i | H(+) + UDP + glucosyl-(heptosyl)2-Kdo2-lipid A <=> UDP-D-glucose(2-) + (heptosyl)2-Kdo2-lipid A | intracellular | 2.4.1.- | MetaCyc_GJBD_475_MONOMER | -
MNXR22800_i | 2 a biotinylated [BCCP monomer] <=> a biotinylated [BCCP dimer] | intracellular | - | - | -
citrate hydroxymutase | isocitrate(3-) <=> citrate | intracellular | 4.2.1.3 | Pfl01_1766 or Pfl01_3395 or Pfl01_3890 | -
3-isopropylmalate dehydratase | (2S)-2-isopropylmalate(2-) <=> (2R,3S)-3-isopropylmalate(2-) | intracellular | 4.2.1.33 | Pfl01_1889 or Pfl01_2360 or Pfl01_1890 or Pfl01_2359 or MetaCyc_GJBD_1923_MONOMER or MetaCyc_GJBD_1924_MONOMER or MetaCyc_GJBD_2404_MONOMER or MetaCyc_GJBD_2405_MONOMER | -
MNXR62753_i | alginate <=> an oligosaccharides with 4-deoxy-α-D-gluc-4-enuronosyl end | intracellular | 4.2.2.3 | MetaCyc_GJBD_972_MONOMER | -
MNXR62754_i | 4-deoxy-β-L-threo-hex-4-enopyranuronose <=> an oligosaccharides with 4-deoxy-α-D-gluc-4-enuronosyl end | intracellular | - | - | -